Cardiolipin Biosynthesis CL(a-13:0/i-13:0/i-15:0/i-18:0)[rac] (SMP0556750)

Organism: Bos taurus
Category: Metabolite Pathway / Metabolic
Propagated by homology from SMP0379651

Reactions among these elements:
1. Dihydroxyacetone phosphate + NADH => Glycerol 3-phosphate + NAD; catalysed by Glycerol-3-phosphate dehydrogenase [NAD(+)], cytoplasmic (GPD1)
2. Anteisotridecanoyl-CoA + Glycerol 3-phosphate => Coenzyme A + LysoPA(a-13:0/0:0); catalysed by Glycerol-3-phosphate acyltransferase
3. LysoPA(a-13:0/0:0) + Isotridecanoyl-CoA => PA(a-13:0/i-13:0) + Coenzyme A; catalysed by 1-Acyl-sn-glycerol-3-phosphate acyltransferase epsilon
4. Cytidine triphosphate + PA(a-13:0/i-13:0) => Pyrophosphate + CDP-DG(a-13:0/i-13:0); catalysed by Phosphatidate cytidylyltransferase 2
5. CDP-DG(a-13:0/i-13:0) + Glycerol 3-phosphate => PGP(a-13:0/i-13:0) + Cytidine monophosphate; catalysed by CDP-diacylglycerol--glycerol-3-phosphate 3-phosphatidyltransferase, mitochondrial

Proteins:
Glycerol-3-phosphate dehydrogenase [NAD(+)], cytoplasmic (GPD1, Q5EA88); Glycerol-3-phosphate dehydrogenase [NAD(+)], cytoplasmic (GPD1, Q2HJE6); Phosphatidate cytidylyltransferase 2 (CDS2, A0JNC1); CDP-diacylglycerol--glycerol-3-phosphate 3-phosphatidyltransferase, mitochondrial (PGS1, Q2KJ28); Glycerol-3-phosphate acyltransferase; 1-Acyl-sn-glycerol-3-phosphate acyltransferase epsilon; Phosphatidylglycerophosphatase and protein-tyrosine phosphatase 1; Cardiolipin synthase

Genes in the diagram:
GPAM, AGPAT4, PTPMT1, CRLS1

Metabolites:
Anteisotridecanoyl-CoA; CDP-DG(a-13:0/i-13:0); CDP-DG(i-15:0/i-18:0); Coenzyme A; Cytidine monophosphate; Cytidine triphosphate; Dihydroxyacetone phosphate; Glycerol 3-phosphate; Hydrogen Ion; Isotridecanoyl-CoA; LysoPA(a-13:0/0:0); NAD; NADH; PA(a-13:0/i-13:0); PG(16:0/16:0); PGP(a-13:0/i-13:0); Phosphate; Pyrophosphate; Water

Description:
Cardiolipin (CL) is an important component of the inner mitochondrial membrane where it constitutes about 20% of the total lipid composition. It is essential for the optimal function of numerous enzymes that are involved in mitochondrial energy metabolism (Wikipedia). Cardiolipin biosynthesis occurs mainly in the mitochondria, but there also exists an alternative synthesis route for CDP-diacylglycerol that takes place in the endoplasmic reticulum. This second route may supplement this pathway. All membrane-localized enzymes are coloured dark green in the image. First, dihydroxyacetone phosphate (or glycerone phosphate) from glycolysis is used by the cytosolic enzyme glycerol-3-phosphate dehydrogenase [NAD(+)] to synthesize sn-glycerol 3-phosphate. Second, the mitochondrial outer membrane enzyme glycerol-3-phosphate acyltransferase esterifies an acyl-group to the sn-1 position of sn-glycerol 3-phosphate to form 1-acyl-sn-glycerol 3-phosphate (lysophosphatidic acid or LPA). Third, the enzyme 1-acyl-sn-glycerol-3-phosphate acyltransferase converts LPA into phosphatidic acid (PA or 1,2-diacyl-sn-glycerol 3-phosphate) by esterifying an acyl-group to the sn-2 position of the glycerol backbone. PA is then transferred to the inner mitochondrial membrane to continue cardiolipin synthesis. Fourth, magnesium-dependent phosphatidate cytidylyltransferase catalyzes the conversion of PA into CDP-diacylglycerol. Fifth, CDP-diacylglycerol--glycerol-3-phosphate 3-phosphatidyltransferase synthesizes phosphatidylglycerophosphate (PGP). Sixth, phosphatidylglycerophosphatase and protein-tyrosine phosphatase dephosphorylates PGP to form phosphatidylglycerol (PG). Last, cardiolipin synthase catalyzes the synthesis of cardiolipin by transferring a phosphatidyl group from a second CDP-diacylglycerol to PG. It requires a divalent metal cation cofactor.

References:
PMID 16305752, PMID 16276094, PMID 19393038